One subsystem of TK_10_Zielinski_2017_core (PhysiCelldFBA/dfba_sbml_models), a genome-scale metabolic model of Homo sapiens: 7 reactions and 16 genes.
The model file names no subsystems; reactions are grouped by the subsystem or pathway that their identifiers have in BiGG, VMH, KEGG or MetaCyc, so a group may be only a fragment of its pathway.

- D-Glucose [extracellular space] <-> D-Glucose [cytosol]. glucose transport (uniport), encoded by SLC2A7 or SLC2A8 or SLC2A9 or SLC2A9 or SLC2A10 or SLC2A11 or SLC2A12 or SLC2A2 or SLC2A1 or SLC2A3 or SLC2A4 or SLC2A6 or SLC2A14.
- Ornithine [extracellular space] <-> Ornithine [cytosol]. ornithine transport via diffusion (extracellular to cytosol), encoded by SLC7A1 or SLC7A2 or SLC7A3.
- Ammonium [cytosol] <-> Ammonium [mitochondrion]. r0838, encoded by HIBCH.
- L-Malate [extracellular space] <-> L-Malate [cytosol]. MAL Lte, no gene assigned.
- L-2-Amino-3-oxobutanoate [cytosol] <-> L-2-Amino-3-oxobutanoate [mitochondrion]. 2AOBUTtm, no gene assigned.
- potassium [cytosol] -> potassium [extracellular space]. Kt, no gene assigned.
- R group 1 Coenzyme A homo sapiens [cytosol] <-> R group 1 Coenzyme A homo sapiens [endoplasmic reticulum]. R1coa_hs_ter, no gene assigned.

Genes: SLC2A7, SLC2A8, SLC2A9, SLC2A10, SLC2A11, SLC2A12, SLC2A2, SLC2A1, SLC2A3, SLC2A4, SLC2A6, SLC2A14, SLC7A1, SLC7A2, SLC7A3, HIBCH

Subsystem: Transport